Cardiolipin Biosynthesis CL(14:0/20:4(5Z,8Z,11Z,14Z)/18:0/18:1(9Z)) (SMP0202092)

Organism: Homo sapiens
Category: Metabolic

Reactions among these elements:
1. Dihydroxyacetone phosphate + NADH => Glycerol 3-phosphate + NAD; enzyme: Glycerol-3-phosphate dehydrogenase [NAD(+)], cytoplasmic (GPD1)
2. CDP-DG(14:0/20:4(5Z,8Z,11Z,14Z)) + Glycerol 3-phosphate => PGP(14:0/20:4(5Z,8Z,11Z,14Z)) + Cytidine monophosphate; enzyme: CDP-diacylglycerol--glycerol-3-phosphate 3-phosphatidyltransferase, mitochondrial
3. Tetradecanoyl-CoA  + Glycerol 3-phosphate => Coenzyme A + LysoPA(14:0/0:0); enzyme: Glycerol-3-phosphate acyltransferase (GPAM), glycerol-3-phosphate acyltransferase
4. LysoPA(14:0/0:0) + Arachidonyl-CoA => Coenzyme A + PA(14:0/20:4(5Z,8Z,11Z,14Z)); enzyme: 1-Acyl-sn-glycerol-3-phosphate acyltransferase epsilon

Proteins:
Glycerol-3-phosphate dehydrogenase [NAD(+)], cytoplasmic (GPD1, P21695); 1-Acyl-sn-glycerol-3-phosphate acyltransferase epsilon (AGPAT5, Q9NUQ2); Phosphatidate cytidylyltransferase 2 (CDS2, O95674); CDP-diacylglycerol--glycerol-3-phosphate 3-phosphatidyltransferase, mitochondrial (PGS1, Q32NB8); Phosphatidylglycerophosphatase and protein-tyrosine phosphatase 1 (PTPMT1, Q8WUK0); Cardiolipin synthase (CRLS1, Q9UJA2); Glycerol-3-phosphate acyltransferase

Genes in the diagram:
GPAM

Metabolites:
Arachidonyl-CoA; CDP-DG(14:0/20:4(5Z,8Z,11Z,14Z)); CDP-DG(18:0/18:1(9Z)); Coenzyme A; Cytidine monophosphate; Cytidine triphosphate; Dihydroxyacetone phosphate; Glycerol 3-phosphate; Hydrogen Ion; LysoPA(14:0/0:0); NAD; NADH; PA(14:0/20:4(5Z,8Z,11Z,14Z)); PG(16:0/16:0); PGP(14:0/20:4(5Z,8Z,11Z,14Z)); Phosphate; Pyrophosphate; Tetradecanoyl-CoA ; Water

Summary:
Cardiolipin (CL) is an important component of the inner mitochondrial membrane where it constitutes about 20% of the total lipid composition. It is essential for the optimal function of numerous enzymes that are involved in mitochondrial energy metabolism (Wikipedia). Cardiolipin biosynthesis occurs mainly in the mitochondria, but there also exists an alternative synthesis route for CDP-diacylglycerol that takes place in the endoplasmic reticulum. This second route may supplement this pathway. All membrane-localized enzymes are coloured dark green in the image. First, dihydroxyacetone phosphate (or glycerone phosphate) from glycolysis is used by the cytosolic enzyme glycerol-3-phosphate dehydrogenase [NAD(+)] to synthesize sn-glycerol 3-phosphate. Second, the mitochondrial outer membrane enzyme glycerol-3-phosphate acyltransferase esterifies an acyl-group to the sn-1 position of sn-glycerol 3-phosphate to form 1-acyl-sn-glycerol 3-phosphate (lysophosphatidic acid or LPA). Third, the enzyme 1-acyl-sn-glycerol-3-phosphate acyltransferase converts LPA into phosphatidic acid (PA or 1,2-diacyl-sn-glycerol 3-phosphate) by esterifying an acyl-group to the sn-2 position of the glycerol backbone. PA is then transferred to the inner mitochondrial membrane to continue cardiolipin synthesis. Fourth, magnesium-dependent phosphatidate cytidylyltransferase catalyzes the conversion of PA into CDP-diacylglycerol. Fifth, CDP-diacylglycerol--glycerol-3-phosphate 3-phosphatidyltransferase synthesizes phosphatidylglycerophosphate (PGP). Sixth, phosphatidylglycerophosphatase and protein-tyrosine phosphatase dephosphorylates PGP to form phosphatidylglycerol (PG). Last, cardiolipin synthase catalyzes the synthesis of cardiolipin by transferring a phosphatidyl group from a second CDP-diacylglycerol to PG. It requires a divalent metal cation cofactor.

References:
PMID 16678169, PMID 21173190, PMID 22409430, PMID 18238778, PMID 16460752, PMID 24549054, PMID 7772607, PMID 14702039, PMID 17974005